Flavonoid, isoflavonoid, and polyphenol metabolism in Escherichia coli 53638
Subsystem of AGORA2 Escherichia coli 53638, a genome-scale metabolic model of Escherichia coli 53638, version 2.01. It holds 24 reactions and 21 genes.

1. S-Adenosyl-L-methionine:zymosterol C-methyltransferase (AMZMT)
   S-Adenosyl-L-methionine + zymosterol <-> S-Adenosyl-L-homocysteine + Fecosterol + proton  (cytosol)
   Genes: EC53638_RS15390 or WP_000816232.1

2. S-Adenosyl-L-methionine: Cycloartenol Methyltransferase (CARTNLMT)
   S-Adenosyl-L-methionine + Cycloartenol <-> 24-Methylenecycloartanol + S-Adenosyl-L-homocysteine + proton  (cytosol)
   Genes: EC53638_RS15390 or WP_000816232.1

3. S-Adenosyl-L-methionine:cytochrome-c-L-lysine N6-methyltransferase (CCLYSMT)
   Protein N6,N6-dimethyl-L-lysine + S-Adenosyl-L-methionine <-> Protein N6,N6,N6-trimethyl-L-lysine + S-Adenosyl-L-homocysteine  (cytosol)
   Genes: EC53638_RS18580

4. S-Adenosyl-L-methionine:calmodulin-L-lysine N6-methyltransferase (CLYSMT)
   S-Adenosyl-L-methionine + Calmodulin L-lysine <-> S-Adenosyl-L-homocysteine + Calmodulin N6-methyl-L-lysine + proton  (cytosol)
   Genes: EC53638_RS18580

5. S-adenosyl-L-methionine:16-methoxy-2,3-dihydro-3-hydroxytabersonine N-methyltransferase (MDHHTMT)
   16-Methoxy-2,3-dihydro-3-hydroxytabersonine + S-Adenosyl-L-methionine <-> S-Adenosyl-L-homocysteine + Deacetoxyvindoline + proton  (cytosol)
   Genes: WP_000805497.1 or EC53638_RS06175

6. S-Adenosyl-L-methionine:5,7,4-trihydroxyflavone 4-O-methyltransferase (SMTHFMT)
   S-Adenosyl-L-methionine + Apigenin <-> Acacetin + S-Adenosyl-L-homocysteine + proton  (cytosol)
   Genes: WP_000098896.1 or EC53638_RS24725

7. hydroxycinnamoyl-CoA:anthocyanidin 3,5-diglucoside 5-O-glucoside-6-O-hydroxycinnamoyltransferase (HCCOAHCLT)
   Caffeoyl-CoA + Pelargonidin 3,5-di-beta-D-glucoside <-> Coenzyme A + proton + Pelargonidin 3-glucoside 5-caffeoylglucoside  (cytosol)
   Genes: EC53638_RS10505

8. hydroxycinnamoyl-CoA:anthocyanidin 3,5-diglucoside 5-O-glucoside-6-O-hydroxycinnamoyltransferase (HCCOAHCMLT)
   Caffeoyl-CoA + Delphinidin 3,5-diglucoside <-> Coenzyme A + Delphinidin 3-glucoside 5-caffoyl-glucoside + proton  (cytosol)
   Genes: EC53638_RS10505

9. hydroxycinnamoyl-CoA:anthocyanidin 3,5-diglucoside 5-O-glucoside-6-O-hydroxycinnamoyltransferase (HCCOAHCT)
   4-coumaroyl-CoA(4-) + Pelargonidin 3,5-di-beta-D-glucoside <-> Pelargonidin 3-O-beta-D-glucoside 5-O-(6-coumaroyl-beta-D-glucoside) + Coenzyme A  (cytosol)
   Genes: EC53638_RS10505

10. hydroxycinnamoyl-CoA:anthocyanidin 3,5-diglucoside 5-O-glucoside-6-O-hydroxycinnamoyltransferase (HCLCOAHCT)
   4-coumaroyl-CoA(4-) + Delphinidin 3,5-diglucoside <-> Delphinidin 3-O-beta-D-glucoside 5-O-(6-coumaroyl-beta-D-glucoside) + Coenzyme A  (cytosol)
   Genes: EC53638_RS10505

11. hydroxycinnamoyl-CoA:anthocyanidin 3,5-diglucoside 5-O-glucoside-6-O-hydroxycinnamoyltransferase (HCMLCOAHCLT)
   Caffeoyl-CoA + Cyanin <-> Cyanidin 3-glucoside 5-caffeoylglucoside + Coenzyme A + proton  (cytosol)
   Genes: EC53638_RS10505

12. hydroxycinnamoyl-CoA:anthocyanidin 3,5-diglucoside 5-O-glucoside-6-O-hydroxycinnamoyltransferase (HCMLCOAHCT)
   4-coumaroyl-CoA(4-) + Cyanin <-> Cyanidin 3-O-beta-D-glucoside 5-O-(6-coumaroyl-beta-D-glucoside) + Coenzyme A  (cytosol)
   Genes: EC53638_RS10505

13. Kievitone-hydrate hydro-lyase (KVTNHHL)
   Kievitone hydrate <-> Water + Kievitone  (cytosol)
   Genes: EC53638_RS22935

14. 4-Methylumbelliferyl-acetate acylhydrolase (MBFRLAAH)
   4-Methylumbelliferyl acetate + Water <-> Acetate + proton + Hymecromone  (cytosol)
   Genes: EC53638_RS04175 or WP_000801848.1

15. Malonyl-CoA:anthranilate N-malonyltransferase (MCOAMT)
   anthranilate + Malonyl-CoA <-> Coenzyme A + N-Malonylanthranilate  (cytosol)
   Genes: EC53638_RS05720 or WP_001186650.1

16. (R)-mandelate:NAD+ 2-oxidoreductase (MNDLTOR)
   Nicotinamide adenine dinucleotide + (R)-Mandelate <-> Benzoylformate + proton + Nicotinamide adenine dinucleotide - reduced  (cytosol)
   Genes: EC53638_RS12165 or WP_000799956.1

17. quercetin:oxygen 2,3-oxidoreductase (decyclizing) (QRCTNOR)
   O2 + Quercetin <-> 2-Protocatechoylphloroglucinolcarboxylate + carbon monoxide  (cytosol)
   Genes: WP_000639811.1

18. (R)-(+)-Citronellal:NAD+ Oxidoreductase (RCTRNLOR)
   Water + Nicotinamide adenine dinucleotide + (R)-(+)-Citronellal <-> Citronellate + 2 proton + Nicotinamide adenine dinucleotide - reduced  (cytosol)
   Genes: WP_000799956.1 or EC53638_RS12165

19. (S)-(-)-Citronellal:NAD+ Oxidoreductase (SCTRNLOR)
   Water + Nicotinamide adenine dinucleotide + (S)-3,7-Dimethyloct-6-enal <-> Citronellate + 2 proton + Nicotinamide adenine dinucleotide - reduced  (cytosol)
   Genes: WP_000799956.1 or EC53638_RS12165

20. UDPglucose:trans-cinnamate beta-D-glucosyltransferase (TCNMTGT)
   trans-Cinnamate + UDPglucose <-> trans-Cinnamoyl beta-D-glucoside + UDP  (cytosol)
   Genes: WP_001064036.1

21. thiomorpholine-3-carboxylate:NADP+ 5,6-oxidoreductase (TMCOR)
   Nicotinamide adenine dinucleotide phosphate + Thiomorpholine 3-carboxylate <-> 3,4-Dehydrothiomorpholine-3-carboxylate + proton + Nicotinamide adenine dinucleotide phosphate - reduced  (cytosol)
   Genes: EC53638_RS01755 or WP_001028095.1

22. thiomorpholine-3-carboxylate:NAD+ 5,6-oxidoreductase (TMRPNCOR)
   Nicotinamide adenine dinucleotide + Thiomorpholine 3-carboxylate <-> 3,4-Dehydrothiomorpholine-3-carboxylate + proton + Nicotinamide adenine dinucleotide - reduced  (cytosol)
   Genes: EC53638_RS01755 or WP_001028095.1

23. violaxanthin-neoxanthin isomerase (epoxide-opening) (VXNTHNNI)
   Violaxanthin <-> Neoxanthin  (cytosol)
   Genes: EC53638_RS02820 or EC53638_RS06900

24. violaxanthin-neoxanthin isomerase (epoxide-opening) (VXTHNNXI)
   9-cis-Neoxanthin <-> 9-cis-Violaxanthin  (cytosol)
   Genes: EC53638_RS02820 or EC53638_RS06900